Saccharomyces_cerevisiae_(baker's_yeast)_SEED_model (yw595/SEED): Citrate cycle (TCA cycle)
Organism: Saccharomyces cerevisiae
14 reactions and 11 genes.
The model file names no subsystems; reactions are grouped by the subsystem or pathway that their identifiers have in BiGG, VMH, KEGG or MetaCyc, so a group may be only a fragment of its pathway.

1. (S)-Malate hydro-lyase (rxn00799), EC 4.2.1.2
   L-Malate <=> H2O + Fumarate  (cytosol)
   Genes: FUM1

2. (S)-Malate hydro-lyase (rxn00799), EC 4.2.1.2
   L-Malate <=> H2O + Fumarate  (cytosol)
   Genes: FUM1

3. Isocitrate:NAD+ oxidoreductase (decarboxylating) (rxn00505), EC 1.1.1.41
   NAD + Isocitrate => NADH + CO2 + 2-Oxoglutarate  (cytosol)
   Genes: IDH1

4. Isocitrate:NADP+ oxidoreductase (decarboxylating) (rxn01387), EC 1.1.1.42
   NADP + Isocitrate <=> NADPH + H+ + Oxalosuccinate  (cytosol)
   Genes: IDP1

5. Isocitrate:NADP+ oxidoreductase (decarboxylating) (rxn01387), EC 1.1.1.42
   NADP + Isocitrate <=> NADPH + H+ + Oxalosuccinate  (cytosol)
   Genes: IDP1

6. Oxalosuccinate:NADP+ oxidoreductase (decarboxylating) (rxn00199), EC 1.1.1.42
   H+ + Oxalosuccinate => CO2 + 2-Oxoglutarate  (cytosol)
   Genes: (IDP2) or (IDP3)

7. Isocitrate:NADP+ oxidoreductase (decarboxylating) (rxn01387), EC 1.1.1.42
   NADP + Isocitrate <=> NADPH + H+ + Oxalosuccinate  (cytosol)
   Genes: IDP1

8. Succinate:CoA ligase (ADP-forming) (rxn00285), EC 6.2.1.5
   ATP + CoA + Succinate <=> ADP + Phosphate + Succinyl-CoA  (cytosol)
   Genes: LSC2

9. (S)-malate:NAD+ oxidoreductase (rxn00248), EC 1.1.1.299, 1.1.1.37
   NAD + L-Malate <=> NADH + Oxaloacetate + H+  (cytosol)
   Genes: MDH1

10. Citrate oxaloacetate-lyase ((pro-3S)-CH2COO- -> acetyl-CoA) (rxn00256), EC 2.3.3.3
   H2O + Acetyl-CoA + Oxaloacetate => CoA + H+ + Citrate  (cytosol)
   Genes: (CIT1) or (CIT3)

11. Citrate oxaloacetate-lyase ((pro-3S)-CH2COO- -> acetyl-CoA) (rxn00256), EC 2.3.3.3
   H2O + Acetyl-CoA + Oxaloacetate => CoA + H+ + Citrate  (cytosol)
   Genes: (CIT1) or (CIT3)

12. (S)-malate:NAD+ oxidoreductase (rxn00248), EC 1.1.1.299, 1.1.1.37
   NAD + L-Malate <=> NADH + Oxaloacetate + H+  (cytosol)
   Genes: MDH1

13. (S)-malate:NAD+ oxidoreductase (rxn00248), EC 1.1.1.299, 1.1.1.37
   NAD + L-Malate <=> NADH + Oxaloacetate + H+  (cytosol)
   Genes: MDH1

14. Pyruvate:carbon-dioxide ligase (ADP-forming) (rxn00250), EC 6.4.1.1
   ATP + Pyruvate + H2CO3 <=> ADP + Phosphate + Oxaloacetate + H+  (cytosol)
   Genes: (PYC1) or (PYC2)